Lactose and Galactose Uptake and Utilization in Vibrio cholerae O1 biovar El Tor str. N16961
Subsystem of Vibrio_cholerae_O1_biovar_eltor_str._N16961_SEED_model (yw595/SEED), a genome-scale metabolic model of Vibrio cholerae O1 biovar El Tor str. N16961. It holds 4 reactions and 5 genes.

- H2O + LACT <-> D-Glucose + Galactose in the cytosol. Lactose galactohydrolase (EC 3.2.1.23), encoded by peg.3914 and peg.3915.
- D-Glucose <-> beta-D-Glucose in the cytosol. alpha-D-Glucose 1-epimerase (EC 5.1.3.3), encoded by peg.1575.
- ATP + Galactose <-> ADP + D-Galactose 1-phosphate in the cytosol. ATP:D-galactose 1-phosphotransferase (EC 2.7.1.6), encoded by peg.4188.
- UTP + D-Galactose 1-phosphate <-> PPi + UDP-galactose in the cytosol. UTP:alpha-D-hexose-1-phosphate uridylyltransferase (EC 2.7.7.10), encoded by peg.1577.

Genes: peg.3914, peg.3915, peg.1577, peg.1575, peg.4188